Fatty Acid Degradation in Brevundimonas subvibrioides ATCC 15264
Subsystem of EMBL GEMs Brevundimonas subvibrioides ATCC 15264, a genome-scale metabolic model of Brevundimonas subvibrioides ATCC 15264. It holds 3 reactions and 2 genes.
The model file names no subsystems; reactions are grouped by the subsystem or pathway that their identifiers have in BiGG, VMH, KEGG or MetaCyc, so a group may be only a fragment of its pathway.

- Crotonoyl-CoA + H+ + NADH → Butanoyl-CoA + NAD+ in the cytosol. Acyl-CoA dehydrogenase (butanoyl-CoA) (EC 1.3.99.2), encoded by WP_013269287.1.
- H+ + Trans-Hex-2-enoyl-CoA + NADH → Hexanoyl-CoA (n-C6:0CoA) + NAD+ in the cytosol. Acyl-CoA dehydrogenase (hexanoyl-CoA) (EC 1.3.1.44), encoded by WP_013269287.1.
- ATP + CoA + Tetradecanoate (n-C14:0) → AMP + Diphosphate + Tetradecanoyl-CoA (n-C14:0CoA) in the cytosol. Fatty acid  CoA ligase  tetradecanoate, encoded by WP_013269440.1.